Starch and sucrose metabolism in Limosilactobacillus reuteri
Subsystem of Lactobacillus reuteri strain 107e (Tjmoutinho/Lactobacillus), a genome-scale metabolic model of Limosilactobacillus reuteri. It holds 6 reactions and 7 genes.
The model file names no subsystems; reactions are grouped by the subsystem or pathway that their identifiers have in BiGG, VMH, KEGG or MetaCyc, so a group may be only a fragment of its pathway.

1. alpha,alpha-Trehalose:orthophosphate beta-D-glucosyltransferase (rxn01966_c), EC 2.4.1.64
   Phosphate + TRHL <-> D-Glucose + beta-D-Glucose 1-phosphate  (cytosol)
   Genes: 1598_._336_._peg_._1021

2. Maltose:phosphate 1-beta-D-glucosyltransferase (rxn01132_c), EC 2.4.1.8
   Phosphate + Maltose <-> D-Glucose + beta-D-Glucose 1-phosphate  (cytosol)
   Genes: 1598_._336_._peg_._1021

3. Maltodextrin glucosidase (maltotriose) (rxn05746_c), EC 2.4.1.8, 3.2.1.20
   H2O + Amylotriose <-> D-Glucose + Maltose  (cytosol)
   Genes: 1598_._336_._peg_._1579

4. maltose glucohydrolase (rxn00022_c), EC 3.2.1.20
   H2O + Maltose -> 2 D-Glucose  (cytosol)
   Genes: 1598_._336_._peg_._1579 or (1598_._336_._peg_._1877 or 1598_._336_._peg_._2173 or 1598_._336_._peg_._2174)

5. beta-D-Glucose 1-phosphate 1,6-phosphomutase (rxn01967_c), EC 5.4.2.6
   beta-D-Glucose 1-phosphate <-> beta-D-Glucose 6-phosphate  (cytosol)
   Genes: 1598_._336_._peg_._1022 or 1598_._336_._peg_._1022

6. sucrose:phosphate alpha-D-glucosyltransferase (rxn00577_c), EC 2.4.1.7
   Phosphate + Sucrose <-> D-Fructose + Glucose-1-phosphate  (cytosol)
   Genes: 1598_._336_._peg_._1469